One subsystem of Model Exported from COBRA Toolbox (emilpaulitz/PCM), a genome-scale metabolic model of an organism or community that the file does not name: 5 reactions and 2 genes.

1. (S)-malate:NAD+ oxidoreductase, EC 1.1.1.37
   Nicotinamide adenine dinucleotide + Malate <-> Nicotinamide adenine dinucleotide - reduced + Oxaloacetate + H+, proton  (chloroplast)
   Genes: ATN13_3G43270

2. acetyl-CoA:oxaloacetate C-acetyltransferase (thioester-hydrolysing), EC 2.3.3.1, 2.3.3.3, 2.3.3.5, 2.3.3.16
   H2O, water + [FA0705] CoA 2:0 [Acetyl coenzyme A] + Oxaloacetate -> Coenzyme A + H+, proton + Citrate  (chloroplast)

3. citrate hydro-lyase (cis-aconitate-forming), EC 4.2.1.3
   Citrate <-> H2O, water + cis-Aconitate  (chloroplast)
   Genes: ATN13_2G13780

4. (S)-malate hydro-lyase (fumarate-forming), EC 4.2.1.2
   Malate <-> H2O, water + Fumarate  (chloroplast)
   Note: Imported from aragem model, gpr from Uniprot

5. 2-oxoglutarate:NAD+ 2-oxidoreductase (CoA-succinylating);, EC 1.2.1.105
   Nicotinamide adenine dinucleotide + Coenzyme A + alpha-Ketoglutarate, 2-Oxoglutarate -> Nicotinamide adenine dinucleotide - reduced + CO2, carbon dioxide + Succinyl-CoA  (chloroplast)
   Note: Evidence and GPR from Uniprot or BRENDA

Subsystem: MetaCyc:TCA cycle II (plants and fungi)